Clostridium butyricum E4 str. BoNT E BL5262 (cgj-tang/MAMBO_MCMC_run): Aminosugar metabolism
Organism: Clostridium butyricum E4 str. BoNT E BL5262
6 reactions and 11 genes.
The model file names no subsystems; reactions are grouped by the subsystem or pathway that their identifiers have in BiGG, VMH, KEGG or MetaCyc, so a group may be only a fragment of its pathway.

reaction | equation | compartment | EC | gene rule | PMID
CDPGHL: CDPglucose 4,6-hydro-lyase | CDPglucose => CDP-4-dehydro-6-deoxy-D-glucose + Water | cytosol | 4.2.1.45 | g.2662.peg.492 | -
UACMAMAT: beta-1,4-N-acetylmannosaminyltransferase | UDP-N-acetyl-D-mannosamine + Undecaprenyl diphospho N-acetyl-glucosamine <=> N-Acetyl-beta-D-mannosaminyl-1,4-N-acetyl-D- glucosaminyldiphosphoundecaprenol + proton + UDP | cytosol | 2.4.1.187 | g.2662.peg.2096 | -
UAG2EMA: UDP-N-acetyl-D-glucosamine 2-epimerase (Hydrolysis) | Water + UDP-N-acetyl-alpha-D-glucosamine(2-) <=> N-acetyl-D-mannosamine + proton + UDP | cytosol | 5.1.3.14 | g.2662.peg.4035 or g.2662.peg.2 or g.2662.peg.3106 | -
ACNAMS: N-acetylneuraminate synthase | N-acetyl-D-mannosamine + Water + Phosphoenolpyruvate => N-acetylneuraminate + hydrogenphosphate | cytosol | 2.5.1.56, 4.1.3.19 | g.2662.peg.4059 or g.2662.peg.4006 | -
CMPSAS: CMP sialic acid synthase | N-acetylneuraminate + CTP => CMP-N-acetyl-beta-neuraminate(2-) + Diphosphate | cytosol | 2.7.7.43 | g.2662.peg.4049 or g.2662.peg.4161 | -
UAGCVT_r: UDP-N-acetylglucosamine 1-carboxyvinyltransferase (EC 2.5.1.7) | Phosphoenolpyruvate + UDP-N-acetyl-alpha-D-glucosamine(2-) <=> hydrogenphosphate + UDP-N-acetyl-3-O-(1-carboxyvinyl)-D-glucosamine | cytosol | 2.5.1.7 | g.2662.peg.3070 or g.2662.peg.538 | -